KBase model GCF_001262015.1: Reactions with no subsystem (part 1 of 2)
Organism: Prevotella fusca JCM 17724
187 reactions and 147 genes.

1. FACOAL160(ISO), EC 6.2.1.3
   ATP + CoA + fa6 → PPi + AMP + fa6coa  (cytosol)
   Genes: ADJ77_RS00045 and ADJ77_RS04625 and ADJ77_RS10040 and ADJ77_RS08635

2. isohexadecanoyl-1-acylglycerol-3-phosphate O-acyltransferase, EC 2.3.1.51
   fa6coa + 1-isohexadecanoyl-sn-glycerol 3-phosphate → CoA + H+ + 1,2-diisohexadecanoyl-sn-glycerol 3-phosphate  (cytosol)
   Genes: ADJ77_RS01480

3. isohexadecanoyl-phosphatidate cytidylyltransferase, EC 2.7.7.41
   CTP + 1,2-diisohexadecanoyl-sn-glycerol 3-phosphate ⇌ PPi + H+ + CDP-1,2-diisohexadecanoylglycerol  (cytosol)
   Genes: ADJ77_RS00965

4. isohexadecanoyl-CDPdiacylglycerol-serine O-phosphatidyltransferase, EC 2.7.8.8
   L-Serine + CDP-1,2-diisohexadecanoylglycerol → CMP + 2 H+ + Diisohexadecanoylphosphatidylserine  (cytosol)
   Genes: ADJ77_RS04150

5. isohexadecanoyl-phosphatidylserine decarboxylase, EC 4.1.1.65
   2 H+ + Diisohexadecanoylphosphatidylserine ⇌ CO2 + Diisohexadecanoylphosphatidylethanolamine  (cytosol)
   Genes: ADJ77_RS04155

6. 14-methyl-pentadecanoyl-ACP:[acyl-carrier-protein] transferase, EC 2.3.1.0
   CoA + 2 H+ + 14-methyl-pentadecanoyl-ACP ⇌ fa6coa + ACP  (cytosol)
   Genes: ADJ77_RS09755

7. [Acyl-carrier-protein] acetyltransferase
   CoA + Myristoyl-ACP ⇌ Myristoyl-CoA + ACP  (cytosol)
   Genes: ADJ77_RS09755

8. myristoyl-1-acylglycerol-3-phosphate O-acyltransferase, EC 2.3.1.51
   H+ + Myristoyl-CoA + 1-tetradecanoyl-sn-glycerol 3-phosphate → CoA + 1,2-ditetradecanoyl-sn-glycerol 3-phosphate  (cytosol)
   Genes: ADJ77_RS01480

9. stearyl-ACP:[acyl-carrier-protein] transferase, EC 2.3.1.3
   CoA + H+ + Octodecanoyl-ACP ⇌ strcoa + ACP  (cytosol)
   Genes: ADJ77_RS09755

10. stearoyl-1-acylglycerol-3-phosphate O-acyltransferase, EC 2.3.1.51
   H+ + strcoa + 1-octadecanoyl-sn-glycerol 3-phosphate → CoA + 1,2-dioctadecanoyl-sn-glycerol 3-phosphate  (cytosol)
   Genes: ADJ77_RS01480

11. 13-methyl-tetra-decanoyl-ACP:[acyl-carrier-protein] transferase, EC 2.3.1.0
   CoA + 2 H+ + 13-methyl-tetra-decanoyl-ACP ⇌ fa3coa + ACP  (cytosol)
   Genes: ADJ77_RS09755

12. isopentadecanoyl-1-acylglycerol-3-phosphate O-acyltransferase, EC 2.3.1.51
   fa3coa + 1-isopentadecanoyl-sn-glycerol 3-phosphate → CoA + H+ + 1,2-diisopentadecanoyl-sn-glycerol 3-phosphate  (cytosol)
   Genes: ADJ77_RS01480

13. isopentadecanoyl-phosphatidate cytidylyltransferase, EC 2.7.7.41
   CTP + 1,2-diisopentadecanoyl-sn-glycerol 3-phosphate ⇌ PPi + H+ + CDP-1,2-diisopentadecanoylglycerol  (cytosol)
   Genes: ADJ77_RS00965

14. isopentadecanoyl-CDPdiacylglycerol-serine O-phosphatidyltransferase, EC 2.7.8.8
   L-Serine + CDP-1,2-diisopentadecanoylglycerol → CMP + 2 H+ + Diisopentadecanoylphosphatidylserine  (cytosol)
   Genes: ADJ77_RS04150

15. isopentadecanoyl-phosphatidylserine decarboxylase, EC 4.1.1.65
   2 H+ + Diisopentadecanoylphosphatidylserine ⇌ CO2 + Diisopentadecanoylphosphatidylethanolamine  (cytosol)
   Genes: ADJ77_RS04155

16. 2-methylbutanoyl-CoA:[acyl-carrier-protein] transferase, EC 2.3.1.0
   2-Methylbutyryl-CoA + ACP ⇌ CoA + H+ + 2-methylbutyryl-ACP  (cytosol)
   Genes: ADJ77_RS09755

17. 4-methyl-3-oxo-hexanoyl-ACP:malonyl-[acyl-carrier-protein] C-acyltransferase (decarboxylating), EC 2.3.1.0
   Malonyl-acyl-carrierprotein- + 2-methylbutyryl-ACP → CO2 + ACP + 4-methyl-3-oxo-hexanoyl-ACP  (cytosol)
   Genes: ADJ77_RS06460 and ADJ77_RS00360

18. 2-methylpropionyl-CoA:[acyl-carrier-protein] transferase, EC 2.3.1.0
   Isobutyryl-CoA + ACP ⇌ CoA + H+ + isobutyryl-ACP  (cytosol)
   Genes: ADJ77_RS09755

19. 2-methylpropionyl-ACP:malonyl-[acyl-carrier-protein] C-acyltransferase (decarboxylating), EC 2.3.1.0
   Malonyl-acyl-carrierprotein- + isobutyryl-ACP → CO2 + ACP + 4-methyl-3-oxo-pentanoyl-ACP  (cytosol)
   Genes: ADJ77_RS06460 and ADJ77_RS00360

20. 14-methyl-hexa-decanoyl-ACP:[acyl-carrier-protein] transferase, EC 2.3.1.0
   CoA + 2 H+ + 14-methyl-hexa-decanoyl-ACP ⇌ fa12coa + ACP  (cytosol)
   Genes: ADJ77_RS09755

21. anteisoheptadecanoyl-1-acylglycerol-3-phosphate O-acyltransferase, EC 2.3.1.51
   fa12coa + 1-anteisoheptadecanoyl-sn-glycerol 3-phosphate → CoA + H+ + 1,2-dianteisoheptadecanoyl-sn-glycerol 3-phosphate  (cytosol)
   Genes: ADJ77_RS01480

22. anteisoheptadecanoyl-phosphatidate cytidylyltransferase, EC 2.7.7.41
   CTP + 1,2-dianteisoheptadecanoyl-sn-glycerol 3-phosphate ⇌ PPi + H+ + CDP-1,2-dianteisoheptadecanoylglycerol  (cytosol)
   Genes: ADJ77_RS00965

23. anteisoheptadecanoyl-CDPdiacylglycerol-serine O-phosphatidyltransferase, EC 2.7.8.8
   L-Serine + CDP-1,2-dianteisoheptadecanoylglycerol → CMP + 2 H+ + Dianteisoheptadecanoylphosphatidylserine  (cytosol)
   Genes: ADJ77_RS04150

24. anteisoheptadecanoyl-phosphatidylserine decarboxylase, EC 4.1.1.65
   2 H+ + Dianteisoheptadecanoylphosphatidylserine ⇌ CO2 + Dianteisoheptadecanoylphosphatidylethanolamine  (cytosol)
   Genes: ADJ77_RS04155

25. GramNegativeBiomass auto biomass
   35.5403 H2O + 40.1102 ATP + 0.00309647 NAD + 0.00309647 NADP + 0.00309647 CoA + 0.00309647 FAD + 0.00309647 Pyridoxal phosphate + 0.00309647 S-Adenosyl-L-methionine + 0.219088 L-Glutamate + 0.00309647 Heme + 0.00309647 Mn2+ + 0.50987 Glycine + 0.00309647 Zn2+ + 0.427934 L-Alanine + 0.135407 GTP + 0.285438 L-Lysine + 0.200831 L-Aspartate + 0.00309647 GSH + 0.00309647 Sulfate + 0.246697 L-Arginine + 0.0841036 CTP + 0.219088 L-Glutamine + 0.179456 L-Serine + 0.00309647 TPP + 0.00309647 Cu2+ + 0.127801 L-Methionine + 0.0908319 UTP + 0.00309647 Ca2+ + 0.0472019 L-Tryptophan + 0.154519 L-Phenylalanine + 0.120677 L-Tyrosine + 0.0761465 L-Cysteine + 0.00309647 Tetrahydrofolate + 0.00309647 Cl- + 0.375389 L-Leucine + 0.0179122 dATP + 0.00309647 Putrescine + 0.0792636 L-Histidine + 0.184355 L-Proline + 0.200831 L-Asparagine + 0.00309647 Co2+ + 0.352233 L-Valine + 0.211073 L-Threonine + 0.00309647 Calomide + 0.00309647 10-Formyltetrahydrofolate + 0.00309647 K+ + 0.00309647 Riboflavin + 0.0141311 dGTP + 0.00309647 Mg + 0.00309647 Spermidine + 0.241799 L-Isoleucine + 0.00309647 5-Methyltetrahydrofolate + 0.0141311 dCTP + 0.0179122 TTP + 0.00309647 Siroheme + 0.0250106 Bactoprenyl diphosphate + 0.00309647 Fe2+ + 0.00309647 fe3 + 0.00309647 ACP + 0.00309647 2-Demethylmenaquinone 8 + 0.0250106 core oligosaccharide lipid A + 0.00309647 Menaquinone 8 + 0.010648 phosphatidylethanolamine dioctadecanoyl + 0.010648 Phosphatidylglycerol dioctadecanoyl + 0.00309647 Ubiquinone-8 + 0.0250106 Peptidoglycan polymer (n subunits) + 0.010648 Diisoheptadecanoylphosphatidylethanolamine + 0.010648 Dianteisoheptadecanoylphosphatidylethanolamine + 0.010648 Diisoheptadecanoylphosphatidylglycerol + 0.010648 Dianteisoheptadecanoylphosphatidylglycerol + 0.010648 Stearoylcardiolipin (B. subtilis) + 0.010648 Isoheptadecanoylcardiolipin (B. subtilis) + 0.010648 Anteisoheptadecanoylcardiolipin (B. subtilis) + Protein biosynthesis + DNA replication + RNA transcription → 40 ADP + 39.9969 Phosphate + 0.484605 PPi + 40 H+ + 0.00309647 Dimethylbenzimidazole + 0.00309647 Cobinamide + Biomass + 0.00309647 apo-ACP + 0.0250106 Peptidoglycan polymer (n-1 subunits)  (cytosol)

26. Peptidoglycan subunit synthesis
   Undecaprenyl-diphospho-N-acetylmuramoyl--N-acetylglucosamine-L-ala-D-glu-meso-2-6-diaminopimeloyl-D-ala-D-ala + Peptidoglycan polymer (n-1 subunits) ⇌ Bactoprenyl diphosphate + Peptidoglycan polymer (n subunits)  (cytosol)
   Genes: ADJ77_RS02395

27. anteisoheptadecanoyl-CDPdiacylglycerol:sn-glycerol-3-phosphate 3-phosphatidyltransferase, EC 2.7.8.5
   Glycerol-3-phosphate + CDP-1,2-dianteisoheptadecanoylglycerol → CMP + Dianteisoheptadecanoylphosphatidylglycerophosphate  (cytosol)

28. anteisoheptadecanoyl-Phosphatidylglycerophosphate phosphohydrolase, EC 3.1.3.27
   H2O + Dianteisoheptadecanoylphosphatidylglycerophosphate → Phosphate + H+ + Dianteisoheptadecanoylphosphatidylglycerol  (cytosol)

29. anteisoheptadecanoyl-cardiolipin synthase
   2 Dianteisoheptadecanoylphosphatidylglycerol ⇌ Glycerol + Anteisoheptadecanoylcardiolipin (B. subtilis)  (cytosol)
   Genes: ADJ77_RS03125 and ADJ77_RS00825

30. stearoyl-cardiolipin synthase
   2 Phosphatidylglycerol dioctadecanoyl ⇌ Glycerol + Stearoylcardiolipin (B. subtilis)  (cytosol)
   Genes: ADJ77_RS03125 and ADJ77_RS00825

31. isoheptadecanoyl-cardiolipin synthase
   2 Diisoheptadecanoylphosphatidylglycerol ⇌ Glycerol + Isoheptadecanoylcardiolipin (B. subtilis)  (cytosol)
   Genes: ADJ77_RS03125 and ADJ77_RS00825

32. myristoyl-cardiolipin synthase
   2 Phosphatidylglycerol ditetradecanoyl ⇌ Glycerol + Myristoylcardiolipin (B. subtilis)  (cytosol)
   Genes: ADJ77_RS03125 and ADJ77_RS00825

33. isohexadecanoyl-cardiolipin synthase
   2 Diisohexadecanoylphosphatidylglycerol ⇌ Glycerol + Isohexadecanoylcardiolipin (B. subtilis)  (cytosol)
   Genes: ADJ77_RS03125 and ADJ77_RS00825

34. isopentadecanoyl-cardiolipin synthase
   2 Diisopentadecanoylphosphatidylglycerol ⇌ Glycerol + Isopentadecanoylcardiolipin (B. subtilis)  (cytosol)
   Genes: ADJ77_RS03125 and ADJ77_RS00825

35. palmitoyl-cardiolipin synthase
   2 Phosphatidylglycerol dihexadecanoyl ⇌ Glycerol + Palmitoylcardiolipin (B. subtilis)  (cytosol)
   Genes: ADJ77_RS03125 and ADJ77_RS00825

36. isotetradecanoyl-cardiolipin synthase
   2 Diisotetradecanoylphosphatidylglycerol ⇌ Glycerol + Isotetradecanoylcardiolipin (B. subtilis)  (cytosol)
   Genes: ADJ77_RS03125 and ADJ77_RS00825

37. anteisopentadecanoyl-cardiolipin synthase
   2 Dianteisopentadecanoylphosphatidylglycerol ⇌ Glycerol + Anteisopentadecanoylcardiolipin (B. subtilis)  (cytosol)
   Genes: ADJ77_RS03125 and ADJ77_RS00825

38. anteisoheptadecanoyl-glycerol-3-phosphate O-acyltransferase, EC 2.3.1.15
   Glycerol-3-phosphate + fa12coa → CoA + 1-anteisoheptadecanoyl-sn-glycerol 3-phosphate  (cytosol)

39. 12-methyl-tetra-decanoyl-ACP:[acyl-carrier-protein] transferase, EC 2.3.1.0
   CoA + 2 H+ + 12-methyl-tetra-decanoyl-ACP ⇌ fa4coa + ACP  (cytosol)
   Genes: ADJ77_RS09755

40. anteisopentadecanoyl-1-acylglycerol-3-phosphate O-acyltransferase, EC 2.3.1.51
   fa4coa + 1-anteisopentadecanoyl-sn-glycerol 3-phosphate → CoA + H+ + 1,2-dianteisopentadecanoyl-sn-glycerol 3-phosphate  (cytosol)
   Genes: ADJ77_RS01480

41. anteisopentadecanoyl-phosphatidate cytidylyltransferase, EC 2.7.7.41
   CTP + 1,2-dianteisopentadecanoyl-sn-glycerol 3-phosphate ⇌ PPi + H+ + CDP-1,2-dianteisopentadecanoylglycerol  (cytosol)
   Genes: ADJ77_RS00965

42. anteisopentadecanoyl-CDPdiacylglycerol-serine O-phosphatidyltransferase, EC 2.7.8.8
   L-Serine + CDP-1,2-dianteisopentadecanoylglycerol → CMP + 2 H+ + Dianteisopentadecanoylphosphatidylserine  (cytosol)
   Genes: ADJ77_RS04150

43. anteisopentadecanoyl-phosphatidylserine decarboxylase, EC 4.1.1.65
   2 H+ + Dianteisopentadecanoylphosphatidylserine ⇌ CO2 + Dianteisopentadecanoylphosphatidylethanolamine  (cytosol)
   Genes: ADJ77_RS04155

44. 12-methyl-tridecanoyl-ACP:[acyl-carrier-protein] transferase, EC 2.3.1.0
   CoA + 2 H+ + 12-methyl-tridecanoyl-ACP ⇌ fa1coa + ACP  (cytosol)
   Genes: ADJ77_RS09755

45. isotetradecanoyl-1-acylglycerol-3-phosphate O-acyltransferase, EC 2.3.1.51
   fa1coa + 1-isotetradecanoyl-sn-glycerol 3-phosphate → CoA + H+ + 1,2-diisotetradecanoyl-sn-glycerol 3-phosphate  (cytosol)
   Genes: ADJ77_RS01480

46. isotetradecanoyl-phosphatidate cytidylyltransferase, EC 2.7.7.41
   CTP + 1,2-diisotetradecanoyl-sn-glycerol 3-phosphate ⇌ PPi + H+ + CDP-1,2-diisotetradecanoylglycerol  (cytosol)
   Genes: ADJ77_RS00965

47. isotetradecanoyl-CDPdiacylglycerol-serine O-phosphatidyltransferase, EC 2.7.8.8
   L-Serine + CDP-1,2-diisotetradecanoylglycerol → CMP + 2 H+ + Diisotetradecanoylphosphatidylserine  (cytosol)
   Genes: ADJ77_RS04150

48. isotetradecanoyl-phosphatidylserine decarboxylase, EC 4.1.1.65
   2 H+ + Diisotetradecanoylphosphatidylserine ⇌ CO2 + Diisotetradecanoylphosphatidylethanolamine  (cytosol)
   Genes: ADJ77_RS04155

49. 15-methyl-hexa-decanoyl-ACP:[acyl-carrier-protein] transferase, EC 2.3.1.0
   CoA + 2 H+ + 15-methyl-hexa-decanoyl-ACP ⇌ fa11coa + ACP  (cytosol)
   Genes: ADJ77_RS09755

50. isoheptadecanoyl-1-acylglycerol-3-phosphate O-acyltransferase, EC 2.3.1.51
   fa11coa + 1-isoheptadecanoyl-sn-glycerol 3-phosphate → CoA + H+ + 1,2-diisoheptadecanoyl-sn-glycerol 3-phosphate  (cytosol)
   Genes: ADJ77_RS01480

51. isoheptadecanoyl-phosphatidate cytidylyltransferase, EC 2.7.7.41
   CTP + 1,2-diisoheptadecanoyl-sn-glycerol 3-phosphate ⇌ PPi + H+ + CDP-1,2-diisoheptadecanoylglycerol  (cytosol)
   Genes: ADJ77_RS00965

52. isoheptadecanoyl-CDPdiacylglycerol-serine O-phosphatidyltransferase, EC 2.7.8.8
   L-Serine + CDP-1,2-diisoheptadecanoylglycerol → CMP + 2 H+ + Diisoheptadecanoylphosphatidylserine  (cytosol)
   Genes: ADJ77_RS04150

53. isoheptadecanoyl-phosphatidylserine decarboxylase, EC 4.1.1.65
   2 H+ + Diisoheptadecanoylphosphatidylserine ⇌ CO2 + Diisoheptadecanoylphosphatidylethanolamine  (cytosol)
   Genes: ADJ77_RS04155

54. isoheptadecanoyl-CDPdiacylglycerol:sn-glycerol-3-phosphate 3-phosphatidyltransferase, EC 2.7.8.5
   Glycerol-3-phosphate + CDP-1,2-diisoheptadecanoylglycerol → CMP + Diisoheptadecanoylphosphatidylglycerophosphate  (cytosol)

55. isoheptadecanoyl-Phosphatidylglycerophosphate phosphohydrolase, EC 3.1.3.27
   H2O + Diisoheptadecanoylphosphatidylglycerophosphate → Phosphate + H+ + Diisoheptadecanoylphosphatidylglycerol  (cytosol)

56. isoheptadecanoyl-glycerol-3-phosphate O-acyltransferase, EC 2.3.1.15
   Glycerol-3-phosphate + fa11coa → CoA + 1-isoheptadecanoyl-sn-glycerol 3-phosphate  (cytosol)

57. 3-methylbutanoyl-CoA:[acyl-carrier-protein] transferase, EC 2.3.1.0
   Isovaleryl-CoA + ACP ⇌ CoA + H+ + isovaleryl-ACP  (cytosol)
   Genes: ADJ77_RS09755

58. 3-methylbutanoyl-ACP:malonyl-[acyl-carrier-protein] C-acyltransferase (decarboxylating), EC 2.3.1.0
   Malonyl-acyl-carrierprotein- + isovaleryl-ACP → CO2 + ACP + 5-methyl-3-oxo-hexanoyl-ACP  (cytosol)
   Genes: ADJ77_RS06460 and ADJ77_RS00360

59. 5-methyl-3-oxo-hexanoyl-ACP:NADP+ oxidoreductase, EC 1.1.1.0
   NADPH + H+ + 5-methyl-3-oxo-hexanoyl-ACP ⇌ NADP + 5-methyl-3-hydroxy-hexanoyl-ACP  (cytosol)
   Genes: ADJ77_RS09450 and ADJ77_RS09460

60. 5-methyl-3-hydroxy-hexanoyl-ACP hydro-lyase, EC 4.2.1.0
   5-methyl-3-hydroxy-hexanoyl-ACP → H2O + 5-methyl-trans-hex-2-enoyl-ACP  (cytosol)

61. 5-methyl-trans-hex-2-enoyl-ACP:NAD+ oxidoreductase (A-specific), EC 1.3.1.0
   NADH + H+ + 5-methyl-trans-hex-2-enoyl-ACP → NAD + 5-methyl-hexanoyl-ACP  (cytosol)
   Genes: ADJ77_RS07160

62. 5-methyl-hexanoyl-ACP:malonyl-[acyl-carrier-protein] C-acyltransferase (decarboxylating), EC 2.3.1.0
   Malonyl-acyl-carrierprotein- + 5-methyl-hexanoyl-ACP → CO2 + ACP + 7-methyl-3-oxo-octanoyl-ACP  (cytosol)
   Genes: ADJ77_RS06460 and ADJ77_RS00360

63. 7-methyl-3-oxo-octanoyl-ACP:NADP+ oxidoreductase, EC 1.1.1.0
   NADPH + H+ + 7-methyl-3-oxo-octanoyl-ACP ⇌ NADP + 7-methyl-3-hydroxy-octanoyl-ACP  (cytosol)
   Genes: ADJ77_RS09450 and ADJ77_RS09460

64. 7-methyl-3-hydroxy-octanoyl-ACP hydro-lyase, EC 4.2.1.0
   7-methyl-3-hydroxy-octanoyl-ACP → H2O + 7-methyl-trans-oct-2-enoyl-ACP  (cytosol)

65. 7-methyl-trans-oct-2-enoyl-ACP:NAD+ oxidoreductase (A-specific), EC 1.3.1.0
   NADH + H+ + 7-methyl-trans-oct-2-enoyl-ACP → NAD + 7-methyl-octanoyl-ACP  (cytosol)
   Genes: ADJ77_RS07160

66. 7-methyl-octanoyl-ACP:malonyl-[acyl-carrier-protein] C-acyltransferase (decarboxylating), EC 2.3.1.0
   Malonyl-acyl-carrierprotein- + 7-methyl-octanoyl-ACP → CO2 + ACP + 9-methyl-3-oxo-decanoyl-ACP  (cytosol)
   Genes: ADJ77_RS06460 and ADJ77_RS00360

67. 9-methyl-3-oxo-decanoyl-ACP:NADP+ oxidoreductase, EC 1.1.1.0
   NADPH + H+ + 9-methyl-3-oxo-decanoyl-ACP ⇌ NADP + 9-methyl-3-hydroxy-decanoyl-ACP  (cytosol)
   Genes: ADJ77_RS09450 and ADJ77_RS09460

68. 9-methyl-3-hydroxy-decanoyl-ACP hydro-lyase, EC 4.2.1.0
   9-methyl-3-hydroxy-decanoyl-ACP → H2O + 9-methyl-trans-dec-2-enoyl-ACP  (cytosol)

69. 9-methyl-trans-dec-2-enoyl-ACP:NAD+ oxidoreductase (A-specific), EC 1.3.1.0
   NADH + H+ + 9-methyl-trans-dec-2-enoyl-ACP → NAD + 9-methyl-decanoyl-ACP  (cytosol)
   Genes: ADJ77_RS07160

70. 9-methyl-decanoyl-ACP:malonyl-[acyl-carrier-protein] C-acyltransferase (decarboxylating), EC 2.3.1.0
   Malonyl-acyl-carrierprotein- + 9-methyl-decanoyl-ACP → CO2 + ACP + 11-methyl-3-oxo-dodecanoyl-ACP  (cytosol)
   Genes: ADJ77_RS06460 and ADJ77_RS00360

71. 11-methyl-3-oxo-dodecanoyl-ACP:NADP+ oxidoreductase, EC 1.1.1.0
   NADPH + H+ + 11-methyl-3-oxo-dodecanoyl-ACP ⇌ NADP + 11-methyl-3-hydroxy-dodecanoyl-ACP  (cytosol)
   Genes: ADJ77_RS09450 and ADJ77_RS09460

72. 11-methyl-3-hydroxy-dodecanoyl-ACP hydro-lyase, EC 4.2.1.0
   11-methyl-3-hydroxy-dodecanoyl-ACP → H2O + 11-methyl-trans-dodec-2-enoyl-ACP  (cytosol)

73. 11-methyl-trans-dodec-2-enoyl-ACP:NAD+ oxidoreductase (A-specific), EC 1.3.1.0
   NADH + H+ + 11-methyl-trans-dodec-2-enoyl-ACP → NAD + 11-methyl-dodecanoyl-ACP  (cytosol)
   Genes: ADJ77_RS07160

74. 11-methyl-dodecanoyl-ACP:malonyl-[acyl-carrier-protein] C-acyltransferase (decarboxylating), EC 2.3.1.0
   Malonyl-acyl-carrierprotein- + 11-methyl-dodecanoyl-ACP → CO2 + ACP + 13-methyl-3-oxo-tetra-decanoyl-ACP  (cytosol)
   Genes: ADJ77_RS06460 and ADJ77_RS00360

75. 13-methyl-3-oxo-tetra-decanoyl-ACP:NADP+ oxidoreductase, EC 1.1.1.0
   NADPH + H+ + 13-methyl-3-oxo-tetra-decanoyl-ACP ⇌ NADP + 13-methyl-3-hydroxy-tetra-decanoyl-ACP  (cytosol)
   Genes: ADJ77_RS09450 and ADJ77_RS09460

76. 13-methyl-3-hydroxy-tetra-decanoyl-ACP hydro-lyase, EC 4.2.1.0
   13-methyl-3-hydroxy-tetra-decanoyl-ACP → H2O + 13-methyl-trans-tetra-dec-2-enoyl-ACP  (cytosol)

77. 13-methyl-trans-tetra-dec-2-enoyl-ACP:NAD+ oxidoreductase (A-specific), EC 1.3.1.0
   NADH + H+ + 13-methyl-trans-tetra-dec-2-enoyl-ACP → NAD + 13-methyl-tetra-decanoyl-ACP  (cytosol)
   Genes: ADJ77_RS07160

78. 13-methyl-tetra-decanoyl-ACP:malonyl-[acyl-carrier-protein] C-acyltransferase (decarboxylating), EC 2.3.1.0
   Malonyl-acyl-carrierprotein- + 13-methyl-tetra-decanoyl-ACP → CO2 + ACP + 15-methyl-3-oxo-hexa-decanoyl-ACP  (cytosol)
   Genes: ADJ77_RS06460 and ADJ77_RS00360

79. 15-methyl-3-oxo-hexa-decanoyl-ACP:NADP+ oxidoreductase, EC 1.1.1.0
   NADPH + H+ + 15-methyl-3-oxo-hexa-decanoyl-ACP ⇌ NADP + 15-methyl-3-hydroxy-hexa-decanoyl-ACP  (cytosol)
   Genes: ADJ77_RS09450 and ADJ77_RS09460

80. 15-methyl-3-hydroxy-hexa-decanoyl-ACP hydro-lyase, EC 4.2.1.0
   15-methyl-3-hydroxy-hexa-decanoyl-ACP → H2O + 15-methyl-trans-hexa-dec-2-enoyl-ACP  (cytosol)

81. 15-methyl-trans-hexa-dec-2-enoyl-ACP:NAD+ oxidoreductase (A-specific), EC 1.3.1.0
   NADH + H+ + 15-methyl-trans-hexa-dec-2-enoyl-ACP → NAD + 15-methyl-hexa-decanoyl-ACP  (cytosol)
   Genes: ADJ77_RS07160

82. 4-methyl-3-oxo-pentanoyl-ACP:NADP+ oxidoreductase, EC 1.1.1.0
   NADPH + H+ + 4-methyl-3-oxo-pentanoyl-ACP ⇌ NADP + 4-methyl-3-hydroxy-pentanoyl-ACP  (cytosol)
   Genes: ADJ77_RS09450 and ADJ77_RS09460

83. 4-methyl-3-oxo-hexanoyl-ACP:NADP+ oxidoreductase, EC 1.1.1.0
   NADPH + H+ + 4-methyl-3-oxo-hexanoyl-ACP ⇌ NADP + 4-methyl-3-hydroxy-hexanoyl-ACP  (cytosol)
   Genes: ADJ77_RS09450 and ADJ77_RS09460

84. 4-methyl-3-hydroxy-hexanoyl-ACP hydro-lyase, EC 4.2.1.0
   4-methyl-3-hydroxy-hexanoyl-ACP → H2O + 4-methyl-trans-hex-2-enoyl-ACP  (cytosol)

85. 4-methyl-trans-hex-2-enoyl-ACP:NAD+ oxidoreductase (A-specific), EC 1.3.1.0
   NADH + H+ + 4-methyl-trans-hex-2-enoyl-ACP → NAD + 4-methyl-hexanoyl-ACP  (cytosol)
   Genes: ADJ77_RS07160

86. 4-methyl-hexanoyl-ACP:malonyl-[acyl-carrier-protein] C-acyltransferase (decarboxylating), EC 2.3.1.0
   Malonyl-acyl-carrierprotein- + 4-methyl-hexanoyl-ACP → CO2 + ACP + 6-methyl-3-oxo-octanoyl-ACP  (cytosol)
   Genes: ADJ77_RS06460 and ADJ77_RS00360

87. 6-methyl-3-oxo-octanoyl-ACP:NADP+ oxidoreductase, EC 1.1.1.0
   NADPH + H+ + 6-methyl-3-oxo-octanoyl-ACP ⇌ NADP + 6-methyl-3-hydroxy-octanoyl-ACP  (cytosol)
   Genes: ADJ77_RS09450 and ADJ77_RS09460

88. 6-methyl-3-hydroxy-octanoyl-ACP hydro-lyase, EC 4.2.1.0
   6-methyl-3-hydroxy-octanoyl-ACP → H2O + 6-methyl-trans-oct-2-enoyl-ACP  (cytosol)

89. 6-methyl-trans-oct-2-enoyl-ACP:NAD+ oxidoreductase (A-specific), EC 1.3.1.0
   NADH + H+ + 6-methyl-trans-oct-2-enoyl-ACP → NAD + 6-methyl-octanoyl-ACP  (cytosol)
   Genes: ADJ77_RS07160

90. 6-methyl-octanoyl-ACP:malonyl-[acyl-carrier-protein] C-acyltransferase (decarboxylating), EC 2.3.1.0
   Malonyl-acyl-carrierprotein- + 6-methyl-octanoyl-ACP → CO2 + ACP + 8-methyl-3-oxo-decanoyl-ACP  (cytosol)
   Genes: ADJ77_RS06460 and ADJ77_RS00360